A KEGG organism pathway
Organism: Staphylococcus aureus subsp. aureus TW20 (MRSA) (Prokaryotes > Bacteria > Bacilli > Staphylococcus)
Derived from the reference map by orthology, which does not show that the pathway is active here.

[Interactions and regulation (reference wiring, genes placed by orthology)]
moaD binds moeB.
moaD activates moaE.
SATW20_16170 [iscS]/SATW20_17070 [iscS] activates moeB.
SATW20_16170 [iscS]/SATW20_17070 [iscS] activates thiI.

[Genes]
SATW20_16170: putative cysteine desulfurase [K04487; EC 2.8.1.7]
SATW20_17070: aminotransferase class-V protein [K04487; EC 2.8.1.7]
SATW20_16160: conserved hypothetical protein [K00566; EC 2.8.1.13]
moaE (SATW20_24030): putative molybdopterin-synthase large subunit [K03635; EC 2.8.1.12]
moaA (SATW20_24000): putative molybdenum cofactor biosynthesisprotein A [K03639; EC 4.1.99.22]
moaD (SATW20_24020): putative molybdopterin-synthase small subunit [K03636]
moeB (SATW20_24080): putative molybdopterin synthase sulfurylase [K21029; EC 2.7.7.80]
moaC (SATW20_24060): putative molybdenum cofactor biosynthesisprotein C [K03637; EC 4.6.1.17]
moaB (SATW20_24070): putative molybdenum cofactor biosynthesisprotein B [K03638; EC 2.7.7.75]
thiI (SATW20_17060): putative thiamine biosynthesis protein [K03151; EC 2.8.1.4]

This pathway is Sulfur relay system - Staphylococcus aureus subsp. aureus TW20 (MRSA).
KEGG pathway suw04122
Class: Genetic Information Processing > Folding, sorting and degradation

Ubiquitin and ubiquitin-like proteins (Ubls) are signalling messengers that control many cellular functions, such as cell proliferation, apoptosis, and DNA repair. It is suggested that Ub-protein modification evolved from prokaryotic sulfurtransfer systems. Molybdenum cofactor (Moco) and thiamin are sulfur-containing cofactors whose biosynthesis includes a key sulfur transfer step that uses unique sulfur carrier proteins, MoaD and ThiS. Ubiquitin, MoaD, and ThiS are all structurally related proteins whose C-termini are activated through adenylation by homologous E1-like enzymes. s2T biosynthesis may share similar chemistry with Moco and thiamin synthesis. In Saccharomyces cerevisiae, Urm1 and Uba4 function as part of a ubl protein conjugation system, though they have sequence homology to bacterial sulfur-transfer enzymes and the ability to function in sulfur transfer.
